One subsystem of Published model iMM1415, a genome-scale metabolic model of Mus musculus: 45 reactions and 44 genes.
The model file names no subsystems; reactions are grouped by the subsystem or pathway that their identifiers have in BiGG, VMH, KEGG or MetaCyc, so a group may be only a fragment of its pathway.

- Acetylcholine + H2O → Acetate + Choline C5H14NO + H+ in the extracellular. Acetylcholinesterase (EC 3.1.1.7, 3.1.1.8), encoded by Ache or Ache.
- 1-alkyldihydroxyacetone phosphate + H+ + Nicotinamide adenine dinucleotide phosphate - reduced → 1-alkylglycerol 3-phosphate (homo sapiens) + Nicotinamide adenine dinucleotide phosphate in the cytosol. Alkyl glycerol phosphate reductase, no gene assigned.
- R total 2 position + 1-alkylglycerol 3-phosphate (homo sapiens) + H+ → 1-alkyl 2-acylglycerol 3-phosphate + H2O in the cytosol. Alkyl glycerol phosphate acyltransferase, no gene assigned.
- 1-alkyl 2-acylglycerol 3-phosphate + H2O → 1-alkyl 2-acylglycerol + Phosphate in the cytosol. Alkyl glycerol phosphate hydrolase, no gene assigned.
- 1-alkyl 2-acylglycerol + CDPcholine C14H25N4O11P2 → 1-alkyl 2-acylglycerol 3-phosphocholine + CMP C9H12N3O8P + H2O + H+ in the cytosol. Alkyl acylglycerol phosphocholine transferase, no gene assigned.
- 1-alkyl 2-acylglycerol 3-phosphocholine + H2O → R total 2 position + 1-alkyl 2-lysoglycerol 3-phosphocholine + H+ in the cytosol. Phospholipase A2, no gene assigned.
- Acetyl-CoA + 1-alkyl 2-lysoglycerol 3-phosphocholine → Coenzyme A + 1-alkyl 2-acteylglycerol 3-phosphocholine (homo sapiens) in the cytosol. Alkyl glycerol phosphocholine acetyl transferase, no gene assigned.
- H2O + 1-alkyl 2-acteylglycerol 3-phosphocholine (homo sapiens) → Acetate + 1-alkyl 2-lysoglycerol 3-phosphocholine + H+ in the cytosol. Platelet-activating factor acetylhydrolase, encoded by Pafah2 or (Pafah1b2 and Pafah1b3) or (Pafah1b2 and Pafah1b3 and Pafah1b1).
- CDP diacylglycerol (homo sapiens) + Myo-Inositol ⇌ CMP C9H12N3O8P + H+ + Phosphatidylinositol (homo sapiens) in the cytosol. Phosphatidylinositol synthase (Homo sapiens), encoded by Cdipt or Cdipt.
- ATP C10H12N5O13P3 + Phosphatidylinositol (homo sapiens) → ADP C10H12N5O10P2 + H+ + 1-Phosphatidyl-1D-myo-inositol 4-phosphate (Homo sapiens) in the cytosol. Phosphatidylinositol 4-kinase, encoded by Pi4kb or Pi4k2a or Pi4ka.
- ATP C10H12N5O13P3 + 1-Phosphatidyl-1D-myo-inositol 4-phosphate (Homo sapiens) → ADP C10H12N5O10P2 + H+ + Phosphatidylinositol 4,5-bisphosphate (Homo sapiens) in the cytosol. Phosphatidylinositol 4-phosphate 5-kinase, encoded by Pikfyve or Pip4k2b or Pikfyve or Pip4k2c or Pip5k1a or Pip5k1c or Pip5k1b or Pip4k2b or Pip4k2a or Pikfyve.
- 1-alkyl 2-acylglycerol + CDPethanolamine C11H19N4O11P2 + H+ → 1-alkyl 2-acylglycerol 3-phosphoethanolamine + CMP C9H12N3O8P + H2O in the cytosol. Alkyl acylglycerol phosphoethanolamine transferase, no gene assigned.
- 1-alkyl 2-acylglycerol 3-phosphoethanolamine + H+ + Nicotinamide adenine dinucleotide phosphate - reduced + O2 → 1-alkenyl 2-acylglycerol 3-phosphoethanolamine plasmalogen (homo sapiens) + 2 H2O + Nicotinamide adenine dinucleotide phosphate in the cytosol. Alkyl acyl glycerophosphoethanolamine desaturase, no gene assigned.
- Acyl-dihydroxyacetone phosphate + Hydroxy alkyl chain → Rtotal c + 1-alkyldihydroxyacetone phosphate + H+ in the glyoxysome. Alkylglycerone phosphate synthase, encoded by Agps.
- Acetyl-CoA + Choline C5H14NO ⇌ Acetylcholine + Coenzyme A in the nucleus. Choline O-acetyltransferase (EC 2.3.1.6), encoded by Chat or Chat or Chat or Chat.
- CTP C9H12N3O14P3 + H+ + N-Trimethyl-2-aminoethylphosphonate → CMP-N-trimethyl-2-aminoethylphosphonate + Diphosphate in the cytosol. Choline-phosphate cytidylyltransferase (EC 2.7.7.15), encoded by Pcyt1b or Pcyt1a.
- ATP C10H12N5O13P3 + Diacylglycerol (homo sapiens) ⇌ ADP C10H12N5O10P2 + H+ + Phosphatidic acid (homo sapiens) in the nucleus. Diacylglycerol phosphate kinase (homo sapiens), encoded by Dgkz or Dgki.
- 2-Aminoethylphosphonate + CTP C9H12N3O14P3 + H+ → CMP-2-aminoethylphosphonate + Diphosphate in the cytosol. Ethanolamine-phosphate cytidylyltransferase (EC 2.7.7.14), encoded by Pcyt2.
- ATP C10H12N5O13P3 + Glycerol → ADP C10H12N5O10P2 + Glycerol 3-phosphate + H+ in the mitochondria. Glycerol kinase (EC 2.7.1.30), encoded by Gk or Gk2 or Gk or 2713.
- Sn-Glycero-3-phosphocholine + H2O → Choline C5H14NO + Glycerol 3-phosphate + H+ in the cytosol. Glycerophosphodiester phosphodiesterase (Glycerophosphocholine) (EC 3.1.4.2, 3.1.4.46), no gene assigned.
- Acetyl-CoA + Choline C5H14NO ⇌ Acetylcholine + Coenzyme A in the cytosol. Choline O-acetyltransferase (EC 2.3.1.6), encoded by Chat or Chat or Chat or Chat.
- ATP C10H12N5O13P3 + Choline C5H14NO → ADP C10H12N5O10P2 + Choline phosphate C5H13NO4P + H+ in the cytosol. Choline kinase (EC 2.7.1.32), encoded by Chkb or Chka or Chkb or Chka.
- Choline phosphate C5H13NO4P + H2O → Choline C5H14NO + Phosphate in the cytosol. Choline phosphate phosphatase (EC 3.1.3.75), encoded by Phospho1.
- Phosphatidylcholine (homo sapiens) + L-Serine ⇌ Choline C5H14NO + Phosphatidylserine (homo sapiens) in the cytosol. Phosphatidylserine synthase homo sapiens, encoded by Ptdss1.
- Phosphatidylethanolamine (homo sapiens) + L-Serine ⇌ Ethanolamine + Phosphatidylserine (homo sapiens) in the cytosol. Phosphatidylserine synthase homo sapiens, encoded by Ptdss2.
- ATP C10H12N5O13P3 + Ethanolamine → ADP C10H12N5O10P2 + Ethanolamine phosphate C2H7NO4P + H+ in the cytosol. Ethanolamine kinase (EC 2.7.1.82), encoded by Chka or Etnk1 or Chka or Etnk2.
- Ethanolamine phosphate C2H7NO4P + H2O → Ethanolamine + Phosphate in the cytosol. Ethanolamine phosphate phosphatase (EC 3.1.3.75), encoded by Phospho1.
- CTP C9H12N3O14P3 + Ethanolamine phosphate C2H7NO4P + H+ → CDPethanolamine C11H19N4O11P2 + Diphosphate in the cytosol. Phosphoethanolamine cytidyltransferase (EC 2.7.7.14), encoded by Pcyt2.
- CDPethanolamine C11H19N4O11P2 + Diacylglycerol (homo sapiens) → CMP C9H12N3O8P + H+ + Phosphatidylethanolamine (homo sapiens) in the cytosol. Ethanolamine phosphotransferase (EC 2.7.8.1), encoded by Cept1.
- Choline phosphate C5H13NO4P + CTP C9H12N3O14P3 + H+ → CDPcholine C14H25N4O11P2 + Diphosphate in the cytosol. Choline phosphate cytididyltransferase (EC 2.7.7.15), encoded by Pcyt1a or Pcyt1b.
- CDPcholine C14H25N4O11P2 + Diacylglycerol (homo sapiens) → CMP C9H12N3O8P + H+ + Phosphatidylcholine (homo sapiens) in the cytosol. Choline phosphotransferase, encoded by Cept1 or Chpt1.
- H2O + Phosphatidylcholine (homo sapiens) → Choline C5H14NO + H+ + Phosphatidic acid (homo sapiens) in the cytosol. Choline phosphatase, encoded by Pld2.
- CTP C9H12N3O14P3 + H+ + Phosphatidic acid (homo sapiens) → CDP diacylglycerol (homo sapiens) + Diphosphate in the cytosol. Phosphatidate cytidylyltransferase, encoded by Cds1.
- CDP diacylglycerol (homo sapiens) + Phosphatidylglycerol (homo sapiens) → Cardiolipin (homo sapiens) + CMP C9H12N3O8P + H+ in the cytosol. Cardiolipin synthase (homo sapiens), encoded by Crls1.
- CDP diacylglycerol (homo sapiens) + Glycerol 3-phosphate → CMP C9H12N3O8P + H+ + Phosphatidyl glycerol phosphate (homo sapiens) in the cytosol. Phosphatidyl-CMP: glycerophosphate phosphatidyltransferase, encoded by Pgs1.
- H2O + Phosphatidyl glycerol phosphate (homo sapiens) → Phosphatidylglycerol (homo sapiens) + Phosphate in the cytosol. Phosphatidylglycerol phosphate phosphatase (homo sapiens), no gene assigned.
- Glycerol 3-phosphate + Nicotinamide adenine dinucleotide ⇌ Dihydroxyacetone phosphate + H+ + Nicotinamide adenine dinucleotide - reduced in the cytosol. Glycerol-3-phosphate dehydrogenase (NAD) (EC 1.1.1.8, 1.1.1.94), encoded by Gpd1.
- H2O + 1-alkyl 2-acteylglycerol 3-phosphocholine (homo sapiens) → Acetate + 1-alkyl 2-lysoglycerol 3-phosphocholine + H+ in the extracellular. Platelet-activating factor acetylhydrolase, encoded by Pla2g7.
- H2O + Phosphatidylcholine (homo sapiens) → Choline C5H14NO + H+ + Phosphatidic acid (homo sapiens) in the Golgi. Choline phosphatase, encoded by Pld1.
- 3 S-Adenosyl-L-methionine + Phosphatidylethanolamine (homo sapiens) → 3 S-Adenosyl-L-homocysteine + 3 H+ + Phosphatidylcholine (homo sapiens) in the endoplasmic reticulum. Phosphatidylethanolamine N-methyltransferase, encoded by Pemt or Pemt or Pemt.
- H2O + Phosphatidylcholine (homo sapiens) → Choline C5H14NO + H+ + Phosphatidic acid (homo sapiens) in the endoplasmic reticulum. Choline phosphatase, encoded by Pld1.
- H+ + Phosphatidylserine (homo sapiens) → CO2 + Phosphatidylethanolamine (homo sapiens) in the mitochondria. Phosphatidylserine decarboxylase, no gene assigned.
- 3 S-Adenosyl-L-methionine + Phosphatidylethanolamine (homo sapiens) → 3 S-Adenosyl-L-homocysteine + 3 H+ + Phosphatidylcholine (homo sapiens) in the mitochondria. Phosphatidylethanolamine N-methyltransferase, encoded by Pemt or Pemt or Pemt.
- H2O + Phosphatidylcholine (homo sapiens) → Choline C5H14NO + H+ + Phosphatidic acid (homo sapiens) in the mitochondria. Choline phosphatase, encoded by Pld1.
- CTP C9H12N3O14P3 + H+ + Phosphatidic acid (homo sapiens) → CDP diacylglycerol (homo sapiens) + Diphosphate in the mitochondria. Phosphatidate cytidylyltransferase, encoded by Cds2.

Genes: Ache, Agps, Cdipt, Cds1, Cds2, Cept1, Chpt1, Chat, Phospho1, Pcyt1a, Pcyt1b, Chkb, Chka, Crls1, Dgkz, Dgki, Pcyt2, Etnk1, Etnk2, Gpd1, Gk, Gk2, 2713, Pafah2, Pafah1b2, Pafah1b3, Pafah1b1, Pla2g7, Pld2, Pld1, Pemt, Pgs1, Pikfyve, Pip4k2b, Pip4k2c, Pip5k1a, Pip5k1c, Pip5k1b, Pip4k2a, Pi4kb, Pi4k2a, Pi4ka, Ptdss1, Ptdss2

Subsystem: Glycerophospholipid metabolism